Cysteine Metabolism in an organism or community that the file does not name
Subsystem of iECED1_1282 (pascalaldo/bigg_models_data), a genome-scale metabolic model of an organism or community that the file does not name. It holds 14 reactions and 23 genes.
The model file names no subsystems; reactions are grouped by the subsystem or pathway that their identifiers have in BiGG, VMH, KEGG or MetaCyc, so a group may be only a fragment of its pathway.

- Cys-Gly + H2O -> L-Cysteine + Glycine in the cytosol. alanyl aminopeptidase (cys-gly) (EC 3.4.11.1, 3.4.11.2, 3.4.11.23), encoded by ECED1_0271 or ECED1_0962 or ECED1_5113 or ECED1_2954.
- L-Cysteine + H2O -> Hydrogen sulfide + Ammonium + Pyruvate in the cytosol. Cysteine Desulfhydrase (EC 4.4.1.1, 4.4.1.28, 4.4.1.8), encoded by ECED1_4399 or ECED1_3658.
- O-Acetyl-L-serine + Hydrogen sulfide -> Acetate + L-Cysteine + H+ in the cytosol. cysteine synthase (EC 2.5.1.47, 2.5.1.65), encoded by ECED1_2858 or ECED1_2864.
- D-Cysteine + H2O -> Hydrogen sulfide + Ammonium + Pyruvate in the cytosol. D-cysteine desulfhydrase (EC 4.4.1.15), encoded by ECED1_2184.
- 3-Sulfino-L-alanine + 2 H+ -> L-Alanine + sulfur dioxide in the cytosol. L-cysteine sulfinic acid desulfurase (EC 4.1.1.12, 4.4.1.1), encoded by ECED1_3264.
- Hydrogen cyanide + Mercaptopyruvate -> H+ + Pyruvate + Thiocyanate in the cytosol. 3-mercaptopyruvate sulfurtransferase (EC 2.8.1.2), encoded by ECED1_2952.
- ATP + GTP + H2O + Sulfate -> Adenosine 5'-phosphosulfate + GDP + Phosphate + Diphosphate in the cytosol. Sulfate adenyltransferase (EC 2.7.7.4), encoded by ECED1_3207 and ECED1_3208.
- Adenosine 5'-phosphosulfate + ATP -> ADP + H+ + 3'-Phosphoadenylyl sulfate in the cytosol. adenylyl-sulfate kinase (EC 2.7.1.25), encoded by ECED1_3206.
- 3'-Phosphoadenylyl sulfate + Reduced thioredoxin -> 2 H+ + Adenosine 3',5'-bisphosphate + Sulfite + Oxidized thioredoxin in the cytosol. phosphoadenylyl-sulfate reductase (thioredoxin) (EC 1.8.4.8), encoded by (ECED1_3211 and ECED1_3014) or (ECED1_3211 and ECED1_4466).
- H2O + Adenosine 3',5'-bisphosphate -> AMP + Phosphate in the cytosol. 3',5'-bisphosphate nucleotidase (EC 3.1.3.7, 3.1.3.97), encoded by ECED1_5073.
- glutaredoxin (reduced) + 3'-Phosphoadenylyl sulfate -> glutaredoxin (oxidized) + 2 H+ + Adenosine 3',5'-bisphosphate + Sulfite in the cytosol. phosphoadenylyl-sulfate reductase (glutaredoxin) (EC 1.8.4.8), encoded by (ECED1_3211 and ECED1_0813) or (ECED1_3211 and ECED1_1208) or (ECED1_3211 and ECED1_1853) or (ECED1_3211 and ECED1_4296).
- Acetyl-CoA + L-Serine <-> O-Acetyl-L-serine + CoA in the cytosol. serine O-acetyltransferase (EC 2.3.1.30), encoded by ECED1_4293.
- O-Acetyl-L-serine + Thiosulfate -> Acetate + S-Sulfo-L-cysteine in the cytosol. O-acetyl-L-serine sulfhydrylase (EC 2.5.1.47), encoded by ECED1_2864.
- 2 Reduced glutathione + S-Sulfo-L-cysteine -> L-Cysteine + Oxidized glutathione + H+ + Sulfite in the cytosol. S-sulfo-L-cysteine sulfite lyase, no gene assigned.

Genes: ECED1_3206, ECED1_0271, ECED1_0962, ECED1_5113, ECED1_2954, ECED1_5073, ECED1_2184, ECED1_4399, ECED1_3658, ECED1_2858, ECED1_2864, ECED1_3264, ECED1_2952, ECED1_3211, ECED1_3014, ECED1_4466, ECED1_0813, ECED1_1208, ECED1_1853, ECED1_4296, ECED1_3207, ECED1_3208, ECED1_4293